AGORA2 Clostridium perfringens E str JGS1987: Fatty acid oxidation
Organism: Clostridium perfringens E str JGS1987
22 reactions and 12 genes.

- Acetyl-CoA + Butanoyl-CoA <-> 3-Oxohexanoyl-CoA + CoA in the cytosol. acetyl-CoA C-acyltransferase (butanoyl-CoA) (r) (EC 2.3.1.16), encoded by AC3_RS06315 or (WP_003462711.1 or AC3_RS06315). MetaNetX MNXR343.
- Acetyl-CoA + Hexanoyl-CoA (n-C6:0CoA) <-> 3-Oxooctanoyl-CoA + CoA in the cytosol. acetyl-CoA C-acyltransferase (hexanoyl-CoA) (r) (EC 2.3.1.16), encoded by AC3_RS06315. MetaNetX MNXR344.
- Acetyl-CoA + Octanoyl-CoA (n-C8:0CoA) <-> 3-Oxodecanoyl-CoA + CoA in the cytosol. acetyl-CoA C-acyltransferase (octanoyl-CoA) (r) (EC 2.3.1.16), encoded by AC3_RS06315. MetaNetX MNXR345.
- Acetyl-CoA + Decanoyl-CoA (n-C10:0CoA) <-> 3-Oxododecanoyl-CoA + CoA in the cytosol. acetyl-CoA C-acyltransferase (decanoyl-CoA) (r) (EC 2.3.1.16), encoded by AC3_RS06315. MetaNetX MNXR346.
- Acetyl-CoA + Dodecanoyl-CoA (n-C12:0CoA) <-> 3-Oxotetradecanoyl-CoA + CoA in the cytosol. acetyl-CoA C-acyltransferase (dodecanoyl-CoA) (r) (EC 2.3.1.16), encoded by AC3_RS06315. MetaNetX MNXR347.
- Acetyl-CoA + Tetradecanoyl-CoA (n-C14:0CoA) <-> 3-oxopalmitoyl-CoA(4-) + CoA in the cytosol. acetyl-CoA C-acyltransferase (tetradecanoyl-CoA) (r) (EC 2.3.1.16), encoded by AC3_RS06315. MetaNetX MNXR348.
- H2O + O-Acylcarnitine <-> R total + L-Carnitine + H+ in the cytosol. O-Acylcarnitine acylhydrolase, encoded by WP_003464682.1.
- acyl carrier protein + Acetyl-CoA <-> Acetyl-ACP + CoA in the cytosol. Acetyl Coenzyme A Acp Transacylase (EC 2.3.1.38), encoded by AC3_RS18205 and AC3_RS18220. MetaNetX MNXR35617.
- H2O + Palmitoyl-CoA (n-C16:0CoA) -> CoA + H+ + Hexadecanoate (n-C16:0) in the cytosol. fatty-acid-CoA thioesterase (hexadecanoate) (EC 3.1.2.2, 3.1.2.22), encoded by WP_003462561.1. Rhea 16648; KEGG R01274; MetaNetX MNXR99131.
- H2O + Stearoyl-CoA (n-C18:0CoA) -> CoA + H+ + octadecanoate (n-C18:0) in the cytosol. fatty-acid-CoA thioesterase (octadecanoate) (EC 3.1.2.2), encoded by WP_003462561.1. Rhea 30142; KEGG R08174; MetaNetX MNXR99133.
- H2O + Octadecenoyl-CoA (n-C18:1CoA) -> CoA + H+ + octadecenoate (n-C18:1) in the cytosol. fatty-acid-CoA thioesterase (octadecenoate), encoded by WP_003462561.1. MetaNetX MNXR99134.
- (S)-3-Hydroxyacyl-CoA + NAD+ <-> 3-Oxoacyl-CoA + H+ + NADH in the cytosol. (3S)-3-Hydroxyacyl-CoA:NAD+ oxidoreductase, encoded by AC3_RS04090.
- 3-Hydroxybutanoyl-CoA + NADP+ <-> Acetoacetyl-CoA + 2 H+ + NADPH in the cytosol. (S)-3-Hydroxybutanoyl-CoA:NADP+ oxidoreductase, encoded by AC3_RS04090 or I6G60_RS03715.
- H2O + alpha-Linolenoyl-CoA -> CoA + H+ + alpha-linolenate in the cytosol. Palmitoyl Coenzyme A Hydrolase (EC 3.1.2.2), encoded by WP_003462561.1.
- H2O + timnodonyl coenzyme A -> CoA + H+ + timnodonic acid C20:5, n-3 in the cytosol. Palmitoyl Coenzyme A Hydrolase (EC 3.1.2.2), encoded by WP_003462561.1.
- cervonyl coenzyme A + H2O -> CoA + cervonic acid, C22:6 n-3 + H+ in the cytosol. Palmitoyl Coenzyme A Hydrolase (EC 3.1.2.2), encoded by WP_003462561.1.
- H2O + linoleic coenzyme A -> CoA + H+ + linoleate in the cytosol. Palmitoyl Coenzyme A Hydrolase (EC 3.1.2.2), encoded by WP_003462561.1.
- H2O + gamma-linolenoyl-CoA(4-) -> CoA + H+ + gamma-linolenate in the cytosol. Palmitoyl Coenzyme A Hydrolase (EC 3.1.2.2), encoded by WP_003462561.1.
- dihomo-gamma-linolenyl coenzyme A + H2O -> CoA + dihomo-gamma-linolenic acid (n-6) + H+ in the cytosol. Palmitoyl Coenzyme A Hydrolase (EC 3.1.2.2), encoded by WP_003462561.1.
- arachidonoyl-CoA(4-) + H2O -> arachidonate + CoA + H+ in the cytosol. Palmitoyl Coenzyme A Hydrolase (EC 3.1.2.2), encoded by WP_003462561.1.
- acyl carrier protein + Malonyl-CoA <-> CoA + Malonyl-[acyl-carrier protein] in the cytosol. Malonyl Coenzyme A-Acp Transacylase (EC 2.3.1.85), encoded by AC3_RS18210 or WP_003466538.1. MetaNetX MNXR35619.
- O2 + Palmitoyl-CoA (n-C16:0CoA) + All-trans-Retinol -> Retinyl Palmitate + CoA + H2O in the cytosol. Palmitoyl-CoA:retinol O-acyltransferase, encoded by pta or AC3_RS14535.

Genes: AC3_RS06315, WP_003462711.1, WP_003464682.1, AC3_RS18205, AC3_RS18220, WP_003462561.1, AC3_RS04090, I6G60_RS03715, AC3_RS18210, WP_003466538.1, pta, AC3_RS14535